One subsystem of Lactobacillus kitasatonis DSM 16761 = JCM 1039 (Tjmoutinho/Lactobacillus), a genome-scale metabolic model of Lactobacillus kitasatonis DSM 16761 = JCM 1039: 6 reactions and 6 genes.
The model file names no subsystems; reactions are grouped by the subsystem or pathway that their identifiers have in BiGG, VMH, KEGG or MetaCyc, so a group may be only a fragment of its pathway.

1. ATP:6-deoxy-L-galactose 1-phosphotransferase, EC 2.7.1.52
   ATP + L-Fucose <=> ADP + H+ + L-Fucose 1-phosphate  (cytosol)
   Genes: 1423767_._3_._peg_._821

2. ATP:D-fructose 1-phosphotransferase, EC 2.7.1.3
   ATP + D-Fructose <=> ADP + H+ + D-fructose-1-phosphate  (cytosol)
   Genes: 1423767_._3_._peg_._1096

3. ATP:D-fructose-1-phosphate 6-phosphotransferase, EC 2.7.1.56
   ATP + D-fructose-1-phosphate <=> ADP + H+ + D-fructose-1,6-bisphosphate  (cytosol)
   Genes: 1423767_._3_._peg_._821 or 1423767_._3_._peg_._469

4. D-Fructose 1-phosphate D-glyceraldehyde-3-phosphate-lyase, EC 4.1.2.13
   D-fructose-1-phosphate <=> Glycerone-phosphate + D-Glyceraldehyde  (cytosol)
   Genes: 1423767_._3_._peg_._333

5. L-Rhamnulose-1-phosphate lactaldehyde-lyase, EC 4.1.2.19
   L-Rhamnulose 1-phosphate <=> Glycerone-phosphate + L-Lactaldehyde  (cytosol)
   Genes: 1423767_._3_._peg_._376

6. ATP:D-glyceraldehyde 3-phosphotransferase, EC 2.7.1.28
   ATP + D-Glyceraldehyde <=> ADP + H+ + Glyceraldehyde3-phosphate  (cytosol)
   Genes: 1423767_._3_._peg_._1808

Subsystem: Fructose and mannose metabolism